140.36 (emmamglass/PATHGENN): Cysteine and methionine metabolism
Organism: Borrelia hermsii
7 reactions and 7 genes.
The model file names no subsystems; reactions are grouped by the subsystem or pathway that their identifiers have in BiGG, VMH, KEGG or MetaCyc, so a group may be only a fragment of its pathway.
Gene identifiers with a prefix, such as bhi:L283_00420, appear to be sequence matches in KEGG and can belong to other species.

1. 3-Mercaptolactate:NAD+ oxidoreductase (rxn02228_c), EC 1.1.1.27
   3-Mercaptolactate + NAD <=> Mercaptopyruvate + NADH + H+  (cytosol)
   Genes: bhi:L283_00420

2. Methionine Adenosyltransferase (rxn28979_c), EC 2.5.1.6
   H2O + ATP + L-Methionine => Phosphate + PPi + S-Adenosyl-L-methionine + H+  (cytosol)
   Genes: bhr:BH0376

3. DNA (cytosine-5-)-methyltransferase (rxn35283_c), EC 2.1.1.37
   DNA cytosine + S-Adenosyl-L-methionine <=> DNA 5-methylcytosine + S-Adenosyl-homocysteine + H+  (cytosol)
   Genes: echg:FY206_05140 or ank:AnaeK_3948

4. S-Adenosyl-L-homocysteine homocysteinylribohydrolase (rxn00143_c), EC 3.2.2.9
   H2O + S-Adenosyl-homocysteine <=> S-Ribosylhomocysteine + Adenine  (cytosol)
   Genes: bhr:BH0375

5. 5'-methylthioadenosine nucleosidase (rxn30734_c), EC 3.2.2.16, 3.2.2.9
   5-Methylthioadenosine + H2O <=> 5-Methylthio-D-ribose + Adenine  (cytosol)
   Genes: bhr:BH0375

6. S-(5-deoxy-D-ribos-5-yl)-L-homocysteine homocysteine-lyase[(4S)-4,5-dihydroxypentan-2,3-dione-forming] (rxn14169_c), EC 4.4.1.21
   S-Ribosylhomocysteine => N-(3-Oxododecanoyl)homoserine lactone + Homocysteine  (cytosol)
   Genes: bhr:BH0377

7. L-Methionine methanethiol-lyase (deaminating) (rxn30731_c), EC 4.4.1.11
   H2O + L-Methionine => MTTL + NH3 + 2-Oxobutyrate  (cytosol)
   Genes: cbi:CLJ_B0032

Genes: bhr:BH0377, echg:FY206_05140, ank:AnaeK_3948, bhi:L283_00420, bhr:BH0376, bhr:BH0375, cbi:CLJ_B0032